One subsystem of AGORA2 Bacillus cereus MSX A12, a genome-scale metabolic model of Bacillus cereus MSX A12, version 2.01: 216 reactions and 139 genes.

1. Demand for ATP, Cytosolic
   ATP + H2O => ADP + H+ + phosphate  (cytosol)

2. DNA replication
   => DNA replication  (cytosol)
   Genes: II7_RS03790 and unknown gene and II7_RS26585 and (WP_001282850.1 or II7_RS23385) and (II7_RS10505 or WP_000981967.1 or II7_RS23280 or WP_000982010.1) and II7_RS02435 and II7_RS20365 and (WP_000640869.1 or II7_RS24695 or WP_000528216.1 or II7_RS19005) and II7_RS29150 and II7_RS20495 and (II7_RS01035 or WP_000376223.1) and (II7_RS03010 or II7_RS24800 or II7_RS13485 or II7_RS09690) and II7_RS19160 and II7_RS02330 and II7_RS26310 and (II7_RS02510 or WP_000520746.1 or WP_001286973.1) and (II7_RS23380 or WP_000435993.1) and (II7_RS08200 or II7_RS23360 or WP_000428025.1) and unknown gene and II7_RS26590 and II7_RS03785 and (II7_RS01025 or WP_001199760.1) and (II7_RS22500 or II7_RS08405 or II7_RS23365)

3. Protein biosynthesis
   => Protein biosynthesis  (cytosol)
   Genes: unknown gene and II7_RS02635 and (II7_RS20795 or II7_RS24400) and (II7_RS02340 or WP_000598791.1 or WP_000615897.1 or II7_RS05425) and II7_RS26980 and II7_RS26900 and II7_RS23275 and II7_RS20290 and (II7_RS09630 or II7_RS20355) and (II7_RS10420 or II7_RS19545) and II7_RS23260 and II7_RS26945 and II7_RS26995 and II7_RS20780 and II7_RS26965 and II7_RS26670 and II7_RS19090 and (II7_RS22710 or II7_RS10470) and II7_RS27000 and (II7_RS18870 or II7_RS19255 or II7_RS26840) and (II7_RS04980 or II7_RS15130) and II7_RS29040 and II7_RS02475 and II7_RS27010 and II7_RS26950 and II7_RS26480 and II7_RS19155 and II7_RS20280 and II7_RS27015 and II7_RS26865 and II7_RS26990 and (II7_RS10440 or II7_RS02190) and II7_RS19815 and II7_RS26975 and unknown gene and II7_RS26930 and II7_RS26970 and II7_RS26915 and II7_RS26815 and unknown gene and II7_RS26660 and II7_RS29055 and (II7_RS28235 or II7_RS29190) and II7_RS25885 and II7_RS19550 and II7_RS26920 and II7_RS26925 and II7_RS26550 and II7_RS26860 and II7_RS20340 and II7_RS26870 and II7_RS02050 and II7_RS29080 and II7_RS19470 and II7_RS26665 and II7_RS27005 and II7_RS26955 and II7_RS19750 and II7_RS23285 and II7_RS26960 and II7_RS26940 and II7_RS21180 and II7_RS19740 and II7_RS02385 and II7_RS23355 and II7_RS29045 and II7_RS29085 and II7_RS26895 and II7_RS20345 and II7_RS26935 and II7_RS29035 and II7_RS20285 and II7_RS02455 and II7_RS26345 and II7_RS02540 and II7_RS26805 and II7_RS26985

4. RNA transcription
   => RNA transcription  (cytosol)
   Genes: II7_RS02470 and II7_RS26880 and II7_RS23220 and II7_RS26885 and unknown gene and II7_RS02595 and II7_RS02430 and II7_RS29050 and (WP_000764060.1 or II7_RS19000) and II7_RS23225 and (II7_RS23350 or WP_000726629.1) and II7_RS13340 and unknown gene

Boundary reactions, cytosol, leaves the system: 2-(Hydroxymethyl)phenol; 4-Hydroxy-benzyl alcohol; 5-deoxyribose; 5-Methylthio-D-ribose; S-Adenosyl-4-methylthio-2-oxobutanoate; Hydroquinone; Sodium; Biotin; 5-Deoxyadenosine; teichuronic acid (GlcA + GalNac, 45 repeating unit); [ThiS protein].

Boundary reactions, cytosol, both ways: 4,5-dihydroxy-2,3-pentanedione; Produced biomass; Peptidoglycan polymer (n-1 subunits); Sulfur; Thiocarboxy-[ThiS protein].

Boundary reactions, extracellular space, both ways: 2-Hydroxyphenylacetate; 2-Oxobutanoate; 4-Aminobutanoate; 5-Aminosalicylic Acid (Mesalamine); 5-Fluorouracil; 7-Aminoclonazepam; chenodeoxycholate; L-cysteate(1-); Tyr-194 of apo-glycogenin protein (primer for glycogen synthesis); Acetate; N-Acetyl-5-Aminosalicylic Acid; Acetoacetate; Acetaldehyde; N-acetyl-D-glucosamine; N-Acetylisoniazid; (R)-Acetoin; Adenosine; Adenosylcobalamin; D-alanine; L-alanine; L-alanyl-L-aspartate; L-alanyl-L-glutamine; L-alanyl-L-glutamate; L-alanylglycine; L-alanyl-L-histidine; L-alanyl-L-leucine; L-alanyl-L-threonine; 7-Amino Nitrozepam; L-arabinose; Arbutin; L-arginine; Arsenobetaine; L-asparagine; arsenite; arsenate; L-aspartate; (R)-3-hydroxybutyrate; R R 2 3 Butanediol; Biotin; Butyrate; butanesulfonate; benzoate; Benzamide; calcium(2+); Cadmium; cellobiose; L-cysteinylglycine; Chloramphenicol; Choline; Cholate; Citrate; Chloride; Carbon dioxide; Co2+; crotonobetaine; Cu2+; L-cysteine; Cytidine; Clonazepam; 2-deoxyadenosine; deoxycholic acid; Deoxycytidine; Dextrin; Gemcitabine; 2,2-Difluorodeoxyuridine; glycochenodeoxycholate; Deoxyguanosine; Deoxyinosine; 2-deoxy-D-ribose; Deoxyuridine; ethanesulfonate; Ethanol; 5-Fluorocytosine; Fe2+; Fe3+; Ferrichrome; Folate; Formate; D-Fructose; Fumarate; galactitol; D-Glucosamine; gamma-butyrobetaine; glycolaldehyde; glycocholate; D-glucose; D-gluconate; L-glutamine; L-glutamate; Glycine; Glycyl-L-asparagine; Glycyl-L-aspartate; glycine betaine; Glycerol; Glycerol 3-phosphate; Gly-Cys; Glycyl-L-glutamine; Glycyl-L-glutamate; glycogen, structure 2 (glycogenin-1,6-{7[1,4-Glc], 4[1,4-Glc]}); glycogen, structure 4 (glycogenin-1,6-{2[1,4-Glc], [1,4-Glc]}); glycogen, structure 5 (glycogenin-2[1,4-Glc]); Glycylleucine; Glycyl-L-methionine; Glycylphenylalanine; Glycylproline; Glycyl-L-tyrosine; proton; Water; Hydrogen sulfide; hexanesulfonate; Hg2+; L-histidine; Hypoxanthine; L-isoleucine; Inosine; Isethionic acid; Isoniazid; potassium; Kestose (2 fru, 1 glc inulin-type fructo-oligosaccharide); Kestopentaose (4 fru, 1 glc inulin-type fructo-oligosaccharide); Kestotetraose (3 fru, 1 glc inulin-type fructo-oligosaccharide); D-lactate; L-lactate; L-leucine; L-lysine; L-malate; Maltose; Maltohexaose; maltotriose; D-Mannose; methanol; D-Methionine; L-methionine; L-methionyl-L-alanine; L-methionine-R-sulfoxide; L-Methionine Sulfoxide; magnesium; Mn2+; D-Mannitol; Molybdate; 3-(n-Morpholino)Propanesulfonic Acid; Menaquinone 7; Menaquinone 8; methanesulfonate; Sodium; Nicotinate; Nitrosochloramphenicol; Ammonium; NMN; Nitrite.

Boundary reactions, extracellular space, both ways: Nitrate; Nitrazepam, Benzalin, Neozepam; O2; Ornithine; Orotate; oxalate(2-); Lead; L-phenylalanine; Protoheme; hydrogenphosphate; Pimelate; (R)-Pantothenate; Diphosphate; L-proline; Putrescine; Pyruvate; R406; R788 (Fostamatinib); D-ribose; Riboflavin; Salicin; D-glucitol; D-serine; L-serine; sulfate; Spermidine; starch, structure 1 (1,6-{7[1,4-Glc], 4[1,4-Glc]}); starch, structure 2 (1,6-{2[1,4-Glc], [1,4-Glc]}); Succinate; Sucrose; sulfoacetate; Taurine; taurocholate; taurochenodeoxycholate; Taurodeoxycholic acid; Thiamin; L-threonine; Thymidine; Trehalose; L-tryptophan; L-tyrosine; uracil; Uridine; L-valine; Xanthine; Zinc.

Subsystem: Exchange/demand reaction